One subsystem of AGORA2 Salmonella enterica subsp enterica serovar Typhimurium str STm8, a genome-scale metabolic model of Salmonella enterica subsp enterica serovar Typhimurium str STm8, version 2.01: 8 reactions and 20 genes.

- Acetyl-CoA + L-glutamate -> N-acetyl-L-glutamate(2-) + CoA + H+ in the cytosol. N-acetylglutamate synthase (EC 2.3.1.1), encoded by 1218148.3.3051_1.peg.
- N(2)-acetyl-L-ornithine + H2O <-> Acetate + Ornithine in the cytosol. Acetylornithine deacetylase, reversible (EC 3.5.1.14, 3.5.1.16), encoded by 1218148.3.1347_10.peg or 1218148.3.2834.peg or 1218148.3.3555_8.peg.
- L-arginine + Glycine <-> guanidinoacetic acid + Ornithine in the cytosol. Glycine Amidinotransferase, Cytosolic (EC 2.1.4.1), encoded by B576_RS45250 or B576_RS44120 or WP_000130175.1 or B576_RS36515.
- Carbamoyl phosphate + Ornithine <-> L-citrulline + H+ + phosphate in the cytosol. ornithine carbamoyltransferase (EC 2.1.3.3), encoded by 1218148.3.4599_21.peg or 1218148.3.4603_21.peg.
- H+ + Ornithine -> CO2 + Putrescine in the cytosol. Ornithine Decarboxylase (EC 4.1.1.17), encoded by (B576_RS48590 or WP_000839738.1 or B576_RS32140 or WP_001292402.1) or (WP_000056576.1 or B576_RS45940 or WP_000132305.1 or B576_RS31645).
- S-Adenosylmethioninamine + Putrescine -> 5-Methylthioadenosine + H+ + Spermidine in the cytosol. Spermidine Synthase (EC 2.5.1.16), encoded by B576_RS33600.
- 2-acetamido-5-oxopentanoate + NADP+ + phosphate <-> N-acetyl-L-gamma-glutamyl phosphate(3-) + H+ + NADPH in the cytosol. N-acetyl-g-glutamyl-phosphate reductase (EC 1.2.1.38), encoded by 1218148.3.4246.peg.
- L-Glutamate 5-semialdehyde -> 1-Pyrroline-5-carboxylate + H2O + H+ in the cytosol. L-Glutamate 5-Semialdehyde Dehydratase (Spontaneous), no gene assigned.

Subsystem: Urea cycle